Fatty acid oxidation in Escherichia coli O104 H4 str 11 3677
Subsystem of AGORA2 Escherichia coli O104 H4 str 11 3677, a genome-scale metabolic model of Escherichia coli O104 H4 str 11 3677, version 2.01. It holds 21 reactions and 22 genes.

1. acetyl-CoA C-acyltransferase (butanoyl-CoA) (r), EC 2.3.1.16
   Acetyl-CoA + Butanoyl-CoA <=> 3-Oxohexanoyl-CoA + CoA  (cytosol)
   Genes: (WP_000438788.1 or EUFG_RS10490 or WP_000531990.1 or EUFG_RS02280) or (EUFG_RS02280 or EUFG_RS08010 or EUFG_RS10490 or WP_000656051.1 or WP_001206184.1)
   MetaNetX MNXR343

2. acetyl-CoA C-acyltransferase (hexanoyl-CoA) (r), EC 2.3.1.16
   Acetyl-CoA + Hexanoyl-CoA (n-C6:0CoA) <=> 3-Oxooctanoyl-CoA + CoA  (cytosol)
   Genes: WP_000438788.1 or EUFG_RS10490 or WP_000531990.1 or EUFG_RS02280
   MetaNetX MNXR344

3. acetyl-CoA C-acyltransferase (octanoyl-CoA) (r), EC 2.3.1.16
   Acetyl-CoA + Octanoyl-CoA (n-C8:0CoA) <=> 3-Oxodecanoyl-CoA + CoA  (cytosol)
   Genes: WP_000531990.1 or EUFG_RS02280 or WP_000438788.1 or EUFG_RS10490
   MetaNetX MNXR345

4. acetyl-CoA C-acyltransferase (decanoyl-CoA) (r), EC 2.3.1.16
   Acetyl-CoA + Decanoyl-CoA (n-C10:0CoA) <=> 3-Oxododecanoyl-CoA + CoA  (cytosol)
   Genes: WP_000531990.1 or EUFG_RS02280 or WP_000438788.1 or EUFG_RS10490
   MetaNetX MNXR346

5. acetyl-CoA C-acyltransferase (dodecanoyl-CoA) (r), EC 2.3.1.16
   Acetyl-CoA + Dodecanoyl-CoA (n-C12:0CoA) <=> 3-Oxotetradecanoyl-CoA + CoA  (cytosol)
   Genes: WP_000438788.1 or EUFG_RS10490 or WP_000531990.1 or EUFG_RS02280
   MetaNetX MNXR347

6. acetyl-CoA C-acyltransferase (tetradecanoyl-CoA) (r), EC 2.3.1.16
   Acetyl-CoA + Tetradecanoyl-CoA (n-C14:0CoA) <=> 3-oxopalmitoyl-CoA(4-) + CoA  (cytosol)
   Genes: WP_000531990.1 or EUFG_RS02280 or WP_000438788.1 or EUFG_RS10490
   MetaNetX MNXR348

7. O-Acylcarnitine acylhydrolase
   H2O + O-Acylcarnitine <=> R total + L-Carnitine + H+  (cytosol)
   Genes: WP_000815435.1 or EUFG_RS20075

8. crotonobetainyl-CoA: carnitine CoA transferase, EC 2.8.3.21
   L-Carnitine + crotonobetainyl-CoA <=> L-Carnitinyl-CoA + crotonobetaine  (cytosol)
   Genes: EUFG_RS23540
   MetaNetX MNXR94174

9. Butyrobetainyl-CoA conversion to crotonobetainyl-CoA
   gamma-butyrobetainyl-CoA + NAD+ <=> crotonobetainyl-CoA + H+ + NADH  (cytosol)

10. Acylcoa Hydrolase, Cis, Cis-11, 14-Eicosadienoyl Coenzyme A
   cis,cis-11,14-eicosadienoyl-CoA + H2O => CoA + Cis,Cis-11,14-Eicosadienoic Acid + H+  (cytosol)
   Genes: EUFG_RS21920 or EUFG_RS11360

11. (13Z,16Z)-Docosadi-13,16-enoyl-CoA hydrolase
   (13Z,16Z)-Docosadi-13,16-enoyl-CoA + H2O <=> CoA + 13,16-Docosadienoic acid + 2 H+  (cytosol)
   Genes: EUFG_RS11360 or EUFG_RS21920

12. fatty-acyl-ACP hydrolase, EC 3.1.2.21
   H2O + Octanoyl-ACP (n-C8:0ACP) => acyl carrier protein + H+ + octanoate (n-C8:0)  (cytosol)
   Genes: EUFG_RS21920 or EUFG_RS11360
   MetaNetX MNXR82687

13. Acetyl Coenzyme A Acp Transacylase, EC 2.3.1.38
   acyl carrier protein + Acetyl-CoA <=> Acetyl-ACP + CoA  (cytosol)
   Genes: EUFG_RS17485 and EUFG_RS17465
   MetaNetX MNXR35617

14. fatty-acyl-ACP hydrolase
   Decanoyl-ACP (n-C10:0ACP) + H2O <=> acyl carrier protein + caprate + H+  (cytosol)
   Genes: EUFG_RS21920 or EUFG_RS11360

15. Malonyl Coenzyme A-Acp Transacylase, EC 2.3.1.85
   acyl carrier protein + Malonyl-CoA <=> CoA + Malonyl-[acyl-carrier protein]  (cytosol)
   Genes: EUFG_RS17480 or WP_000191371.1
   MetaNetX MNXR35619

16. (3S)-3-Hydroxyacyl-CoA:NAD+ oxidoreductase
   (S)-3-Hydroxyacyl-CoA + NAD+ <=> 3-Oxoacyl-CoA + H+ + NADH  (cytosol)
   Genes: EUFG_RS10495 or EUFG_RS02275

17. Palmitoyl Coenzyme A Hydrolase, EC 3.1.2.2
   clupanodonyl CoA + H2O => clupanodonic acid + CoA + H+  (cytosol)
   Genes: EUFG_RS11360 or EUFG_RS21920

18. Palmitoyl Coenzyme A Hydrolase, EC 3.1.2.2
   11Z,14Z,17Z-Eicosatrienoyl Coenzyme A + H2O => 11,14,17-Eicosatrienoic acid + CoA + H+  (cytosol)
   Genes: EUFG_RS11360 or EUFG_RS21920

19. Palmitoyl Coenzyme A Hydrolase, EC 3.1.2.2
   adrenyl coenzyme A + H2O => adrenic acid + CoA + H+  (cytosol)
   Genes: EUFG_RS11360 or EUFG_RS21920

20. Palmitoyl-CoA:retinol O-acyltransferase
   O2 + Palmitoyl-CoA (n-C16:0CoA) + All-trans-Retinol => Retinyl Palmitate + CoA + H2O  (cytosol)
   Genes: EUFG_RS10715 or WP_000086722.1

21. (5-Glutamyl)-Peptide:Amino-Acid 5-Glutamyltransferase Arachidonic Acid Metabolism, EC 3.4.19.14
   H2O + leukotriene C4(2-) <=> L-glutamate + Leukotriene D4  (cytosol)
   Genes: WP_000568407.1 or WP_000513775.1
   MetaNetX MNXR100134